Nicotinate and nicotinamide metabolism in Veillonella rogosae JCM 15642
Subsystem of 1298595.6 (emmamglass/ProbioticsAndWomensHealth), a genome-scale metabolic model of Veillonella rogosae JCM 15642. It holds 16 reactions and 21 genes.
The model file names no subsystems; reactions are grouped by the subsystem or pathway that their identifiers have in BiGG, VMH, KEGG or MetaCyc, so a group may be only a fragment of its pathway.
The model names genes by KEGG entries, such as fbu:UJ101_01611. These are probably homologs, not this organism's own genes.

reaction | equation | compartment | EC | gene rule | PMID
NAD diphosphatase | H2O + NAD => AMP + 2 H+ + Nicotinamide ribonucleotide | cytosol | 3.6.1.22, 3.6.1.9 | fbu:UJ101_01611 or hpr:PARA_03980 or sphy:CHN51_10875 | -
Nicotinamide ribonucleotide phosphohydrolase | Nicotinamide ribonucleotide + H2O <=> N-Ribosylnicotinamide + Phosphate | cytosol | 3.1.3.5 | vdn:NCTC11831_00846 or bana:BARAN1_0251 or lys:LBYS11_07040 or swo:Swol_1594 or bpf:BpOF4_05935 | -
ATP:N-ribosylnicotinamide 5'-phosphotransferase | ATP + N-Ribosylnicotinamide <=> ADP + H+ + Nicotinamide ribonucleotide | cytosol | 2.7.1.22 | smf:Smon_0517 | -
Atp:Nicotinamide-Nucleotide Adenylyltransferase, Nucleus | ATP + Nicotinamide ribonucleotide <=> NAD + PPi | cytosol | 2.7.7.1, 2.7.7.18 | clt:CM240_1495 or smf:Smon_0517 or vdn:NCTC11831_01136 or mul:MUL_3692 | -
Nicotinamide-D-ribonucleotide amidohydrolase | H2O + Nicotinamide ribonucleotide <=> NH3 + Nicotinate ribonucleotide | cytosol | 3.5.1.42 | vdn:NCTC11831_00677 | -
Nicotinate Phosphoribosyltransferase | Nicotinate ribonucleotide + PPi <=> Niacin + PRPP | cytosol | 2.4.2.11 | aaxa:NCTC10138_01451 or vpr:Vpar_0276 | -
nicotinate:NADP+ 6-oxidoreductase (hydroxylating) | H2O + NADP + Niacin <=> 6-Hydroxynicotinate + NADPH + H+ | cytosol | 1.17.1.5 | dor:Desor_1381 | -
Nicotinate D-ribonucleoside:orthophosphate ribosyltransferase | Nicotinate D-ribonucleoside + Phosphate <=> H+ + Niacin + Ribose 1-phosphate | cytosol | 2.4.2.1 | ols:Olsu_1422 | -
Nicotinamidase | H2O + Nicotinamide <=> NH3 + Niacin | cytosol | 3.5.1.19, 3.5.1.4 | vdn:NCTC11831_01887 | -
N-Ribosylnicotinamide:orthophosphate ribosyltransferase | Phosphate + N-Ribosylnicotinamide <=> Nicotinamide + H+ + Ribose 1-phosphate | cytosol | 2.4.2.1 | ols:Olsu_1422 | -
Nicotinate D-ribonucleotide phosphohydrolase | H2O + Nicotinate ribonucleotide => Nicotinate D-ribonucleoside + Phosphate | cytosol | 3.1.3.5 | vdn:NCTC11831_00846 or bana:BARAN1_0251 or lys:LBYS11_07040 or swo:Swol_1594 or bpf:BpOF4_05935 | -
Deamino-NAD+ nucleotidohydrolase | Deamido-NAD + H2O <=> AMP + 2 H+ + Nicotinate ribonucleotide | cytosol | 3.6.1.22, 3.6.1.9 | fbu:UJ101_01611 or hpr:PARA_03980 or sphy:CHN51_10875 | -
Atp:Nicotinamide-Nucleotide Adenylyltransferase, Nucleus | ATP + Nicotinate ribonucleotide => PPi + Deamido-NAD | cytosol | 2.7.7.1, 2.7.7.18 | clt:CM240_1495 or smf:Smon_0517 or vdn:NCTC11831_01136 or mul:MUL_3692 | -
Nad(+) Synthetase | ATP + NH3 + Deamido-NAD => NAD + PPi + AMP + 2 H+ | cytosol | 6.3.1.5, 6.3.5.1 | vdn:NCTC11831_00263 | -
Rxnbwi-19.X | ATP + NAD <=> NADP + ADP + H+ | cytosol | 2.7.1.23 | vdn:NCTC11831_01022 | -
Methylitaconate delta2-delta3-isomerase | Methylitaconate <=> Dimethylmaleic acid | cytosol | 5.3.3.6 | dku:Desku_3124 | -